One subsystem of L_lactis_3A (DriesClose/Validation-PaRMMoSaHN), a genome-scale metabolic model of an organism or community that the file does not name: 4 reactions and 1 gene.

1. 1,2-Ethanediol:NAD+ oxidoreductase, EC 1.1.1.77
   NAD + 1,2-Ethanediol <=> H+ + NADH + Glycolaldehyde  (cytosol)
   Genes: EABAIN_11850
   KEGG R01781; MetaNetX MNXR107167

2. Propane-1,2-diol:NAD+ oxidoreductase, EC 1.1.1.77
   NAD + 1,2-Propanediol <=> H+ + NADH + L-Lactaldehyde  (cytosol)
   Genes: EABAIN_11850
   KEGG R02257; MetaNetX MNXR107413

3. (S)-Propane-1,2-diol:NAD+ oxidoreductase, EC 1.1.1.77
   NAD + (2S)-propane-1,2-diol <=> H+ + NADH + L-Lactaldehyde  (cytosol)
   Genes: EABAIN_11850

4. (R)-Propane-1,2-diol:NAD+ oxidoreductase, EC 1.1.1.77
   NAD + (R)-1,2-Propanediol <=> H+ + NADH + D-Lactaldehyde  (cytosol)
   Genes: EABAIN_11850
   KEGG R03080; MetaNetX MNXR95713

Subsystem: ethylene glycol degradation